Sphingolipid metabolism in Yersinia enterocolitica subsp palearctica 556 8265
Subsystem of AGORA2 Yersinia enterocolitica subsp palearctica 556 8265, a genome-scale metabolic model of Yersinia enterocolitica subsp palearctica 556 8265, version 2.01. It holds 9 reactions and 11 genes.

1. N-Acetyl-D-galactosaminyl-(N-acetylneuraminyl)-D-galactosyl-D-glucosylceramide Hydrolase
   N-Acetyl-D-galactosaminyl-1,4-beta-N-acetylneuraminyl-2,3-alpha-D- galactosyl-1,4-beta-D-glucosylceramide + H2O ⇌ N-acetylneuraminate + GA2  (cytosol)
   Genes: YEPF_RS19170 or YEPF_RS13110 or YEPF_RS04995

2. (N-Acetylneuraminyl)-D-galactosyl-D-glucosylceramide hydrolase
   beta-D-Galactosyl-1,4-beta-D-glucosylceramide + N-acetylneuraminate ⇌ alpha-N-acetylneuraminosyl-(2->3)-beta-D-galactosyl-(1->4)-beta-D-glucosylceramide(1-) + H2O  (cytosol)
   Genes: YEPF_RS19170 or YEPF_RS13110 or YEPF_RS04995

3. beta-D-Galactosyl-1,4-beta-D-glucosylceramide galactohydrolase
   beta-D-Galactosyl-1,4-beta-D-glucosylceramide + H2O ⇌ D-Galactose + D-glucosyl-N-acylsphingosine  (cytosol)
   Genes: YEPF_RS14630

4. beta-D-Galactosyl-1,4-beta-D-glucosylceramide galactohydrolase
   beta-D-Galactosyl-1,4-beta-D-glucosylceramide + H2O ⇌ beta D-Galactose + D-glucosyl-N-acylsphingosine  (cytosol)
   Genes: YEPF_RS14630

5. Sialidase, Cytosol (Neu2)
   N-acetylneuraminosyl-D-galactosyl-N-acetyl-D-galactosaminyl-(N-acetylneuraminosyl)-D-galactosyl-D-glucosylceramide dianion + H2O → N-acetylneuraminate + ganglioside GM1  (cytosol)
   Genes: YEPF_RS04995 or YEPF_RS13110 or YEPF_RS19170

6. S-Adenosyl-L-Methionine:Methylethanolamine Phosphate N-Methyltransferase, EC 2.1.1.103
   N-methylethanolaminium phosphate(1-) + S-Adenosyl-L-methionine ⇌ Phosphodimethylethanolamine + S-Adenosyl-L-homocysteine + 2 H+  (cytosol)
   Genes: WP_005166100.1 or WP_005157725.1 or WP_005157412.1
   KEGG R06868; MetaNetX MNXR105385

7. S-Adenosyl-L-Methionine:Phosphodimethylethanolamine N-Methyltransferase, EC 2.1.1.103
   Phosphodimethylethanolamine + S-Adenosyl-L-methionine ⇌ S-Adenosyl-L-homocysteine + choline phosphate(1-)  (cytosol)
   Genes: WP_005157412.1 or WP_005157725.1 or WP_005166100.1
   KEGG R06869; MetaNetX MNXR105386

8. Sphingomyelin Phosphodiesterase, EC 3.1.4.12
   H2O + sphingomyelin betaine → choline phosphate(1-) + N-acylsphingosine + H+  (cytosol)
   Genes: YEPF_RS17315 or WP_038893137.1 or YEPF_RS06735

9. Sphingomyelin Synthase (Homo Sapiens)
   N-acylsphingosine + Phosphatidylcholine → diglyceride + sphingomyelin betaine  (cytosol)
   Genes: WP_005161546.1
   MetaNetX MNXR104453